EMBL GEMs Ruminococcus flavefaciens ATCC 19208: Amino Acid Metabolism
Organism: Ruminococcus flavefaciens ATCC 19208
7 reactions and 5 genes.
The model file names no subsystems; reactions are grouped by the subsystem or pathway that their identifiers have in BiGG, VMH, KEGG or MetaCyc, so a group may be only a fragment of its pathway.

1. Carboxyspermidine dehydrogenase, EC 1.5.1.43
   L-Aspartate 4-semialdehyde + H+ + NADPH + Putrescine => H2O + NADP+ + Carboxyspermidine  (cytosol)
   Genes: L870_RS0103995 [WP_028517030_1]

2. Carboxynorspermidine decarboxylase, EC 4.1.1.96
   H+ + Carboxyspermidine => CO2 + Spermidine  (cytosol)
   Genes: nspC [WP_028517029_1]

3. LL-diaminopimelate aminotransferase, EC 2.6.1.83
   LL-2,6-Diaminoheptanedioate + 2-Oxoglutarate => L-Glutamate + H+ + H2O + 2,3,4,5-Tetrahydrodipicolinate  (cytosol)
   Genes: L870_RS0102940 [WP_028516864_1]

4. Ornithine transacetylase, EC 2.3.1.35
   N2-Acetyl-L-ornithine + L-Glutamate <=> N-Acetyl-L-glutamate + Ornithine  (cytosol)
   Genes: argJ [WP_028518053_1]

5. Phenylacetate-CoA ligase (hydroxyphenylacetate), EC 6.2.1.-
   ATP + CoA + 4-Hydroxyphenylacetate => AMP + Diphosphate + 4 Hydroxyphenylacetyl CoA C29H42N7O18P3S  (cytosol)
   Genes: L870_RS0113590 [WP_028518613_1]

6. Phenylacetate-CoA ligase (indoleacetate)
   ATP + CoA + Indole 3 acetate => AMP + Diphosphate + S-2-(indol-3-yl)acetyl-CoA  (cytosol)
   Genes: L870_RS0113590 [WP_028518613_1]

7. Pyridoxal-5-phosphate synthase
   Glyceraldehyde 3-phosphate + L-Glutamine + Alpha-D-Ribose 5-phosphate => L-Glutamate + H+ + 3 H2O + Phosphate + Pyridoxal 5'-phosphate  (cytosol)

Genes: nspC, L870_RS0103995, L870_RS0102940, argJ, L870_RS0113590